Riboflavin metabolism in Nitrobacter winogradskyi (strain Nb-255 / ATCC 25391)
Subsystem of Path2Models BMID000000141943, a genome-scale metabolic model of Nitrobacter winogradskyi (strain Nb-255 / ATCC 25391). It holds 12 reactions and 15 genes.
The model assigns no subsystems; reactions are grouped by the KEGG pathway of their KEGG reaction, so a group may be only a fragment of its pathway. Arrows are two-way because the pipeline did not curate directions.

1. Hydroquinone:oxygen oxidoreductase (MNXR15031_i), EC 1.14.18.1
   2 H2O + 2 1,4-benzoquinone <=> 2 hydroquinone + dioxygen  (intracellular)
   Genes: Nwi_0968
   KEGG R02363

2. ATP:FMN adenylyltransferase (MNXR55426_i), EC 2.7.7.2
   H(+) + ATP + flavin mononucleotide <=> diphosphate(3-) + FAD  (intracellular)
   Genes: Nwi_2541 or MetaCyc_GJEG_2590_MONOMER
   KEGG R00161

3. GTP 7,8-8,9-dihydrolase (diphosphate-forming) (MNXR2835_i), EC 3.5.4.25
   3 H2O + GTP <=> 2 H(+) + diphosphate(3-) + formate + 2,5-diamino-4-hydroxy-6-(5-phosphonatoribosylamino)pyrimidine(3-)  (intracellular)
   Genes: Nwi_0607 or MetaCyc_GJEG_625_MONOMER
   KEGG R00425

4. 2,5-Diamino-6-hydroxy-4-(5-phosphoribosylamino)-pyrimidine 2-aminohydrolase (MNXR1583_i), EC 3.5.4.26
   H(+) + H2O + 2,5-diamino-4-hydroxy-6-(5-phosphonatoribosylamino)pyrimidine(3-) <=> NH4(+) + 5-amino-6-(5-phospho-D-ribosylamino)uracil  (intracellular)
   Genes: Nwi_1725 or MetaCyc_GJEG_2600_MONOMER
   KEGG R03459

5. 5-amino-6-(5-phosphoribitylamino)uracil:NADP+ 1'-oxidoreductase (MNXR745_i), EC 1.1.1.193
   H(+) + 5-amino-6-(5-phospho-D-ribosylamino)uracil + NADPH <=> 5-amino-6-(5-phospho-D-ribitylamino)uracil + NADP(+)  (intracellular)
   Genes: Nwi_1725 or MetaCyc_GJEG_1756_MONOMER
   KEGG R03458

6. R07280 (MNXR4352_i), EC 3.1.3.-
   5-amino-6-(D-ribitylamino)uracil + phosphate <=> 5-amino-6-(5-phospho-D-ribitylamino)uracil + H2O  (intracellular)
   KEGG R07280

7. FMNH2:NADP+ oxidoreductase (MNXR55424_i), EC 1.5.1.-, 1.5.1.29, 1.5.1.38, 1.5.1.39
   2 H(+) + flavin mononucleotide + NADPH <=> FMNH2 + NADP(+)  (intracellular)
   Genes: MetaCyc_GJEG_203_MONOMER or MetaCyc_GJEG_1855_MONOMER or MetaCyc_GJEG_3181_MONOMER
   KEGG R05706

8. D-ribulose 5-phosphate formate-lyase (L-3,4-dihydroxybutan-2-one 4-phosphate-forming) (MNXR55201_i), EC 4.1.99.12
   H(+) + 1-deoxy-L-glycero-tetrulose 4-phosphate + formate <=> D-ribulose 5-phosphate(2-)  (intracellular)
   Genes: Nwi_0607 or MetaCyc_GJEG_625_MONOMER
   KEGG R07281

9. ATP:riboflavin 5'-phosphotransferase (MNXR55877_i), EC 2.7.1.26
   H(+) + flavin mononucleotide + ADP <=> riboflavin + ATP  (intracellular)
   Genes: Nwi_2541 or MetaCyc_GJEG_2590_MONOMER
   KEGG R00549

10. 6,7-Dimethyl-8-(1-D-ribityl)lumazine:6,7-dimethyl-8-(1-D-ribityl)lumazine 2,3-butanediyltransferase (MNXR4584_i), EC 2.5.1.9
   H(+) + riboflavin + 5-amino-6-(D-ribitylamino)uracil <=> H(+) + 2 6,7-dimethyl-8-(1-D-ribityl)lumazine  (intracellular)
   Genes: Nwi_1724 or MetaCyc_GJEG_1754_MONOMER or MetaCyc_GJEG_1755_MONOMER
   KEGG R00066

11. 5-amino-6-(D-ribitylamino)uracil butanedionetransferase (MNXR55878_i), EC 2.5.1.78, 2.5.1.9
   H(+) + 6,7-dimethyl-8-(1-D-ribityl)lumazine + 2 H2O + phosphate <=> H(+) + 1-deoxy-L-glycero-tetrulose 4-phosphate + 5-amino-6-(D-ribitylamino)uracil  (intracellular)
   Genes: Nwi_1723 or MetaCyc_GJEG_1754_MONOMER
   KEGG R04457

12. CTP:riboflavin 5'-phosphotransferase (MNXR57281_i), EC 2.7.1.161
   H(+) + CDP + flavin mononucleotide <=> riboflavin + CTP(3-)  (intracellular)
   Genes: Nwi_2541
   KEGG R08574

Genes: Nwi_0607, MetaCyc_GJEG_625_MONOMER, Nwi_0968, Nwi_2541, MetaCyc_GJEG_2590_MONOMER, Nwi_1725, MetaCyc_GJEG_2600_MONOMER, MetaCyc_GJEG_1756_MONOMER, Nwi_1723, MetaCyc_GJEG_1754_MONOMER, Nwi_1724, MetaCyc_GJEG_1755_MONOMER, MetaCyc_GJEG_203_MONOMER, MetaCyc_GJEG_1855_MONOMER, MetaCyc_GJEG_3181_MONOMER